One subsystem of Gut microbiome atlas model msp_0349, a genome-scale metabolic model of Bacteroides sp. An19 & An51A & An269 & An279 & CAG:702 (metagenomic species pangenome msp_0349): 13 reactions.
The model file names no subsystems; reactions are grouped by the subsystem or pathway that their identifiers have in BiGG, VMH, KEGG or MetaCyc, so a group may be only a fragment of its pathway.

reaction | equation | compartment | EC | gene rule | PMID
2-Dehydro-3-deoxy-D-octonate-8-phosphate | H2O + Phosphoenolpyruvate + D-Arabinose5-phosphate → Phosphate + H+ + 3-Deoxy-D-manno-octulosonate8-phosphate | cytosol | 2.5.1.55, 4.1.2.16 | - | -
3-Deoxy-D-manno-octulosonate-8-phosphate 8-phosphohydrolase | H2O + 3-Deoxy-D-manno-octulosonate8-phosphate → Phosphate + H+ + KDO | cytosol | 3.1.3.45 | - | -
CTP:3-deoxy-D-manno-octulosonate cytidylyltransferase | CTP + KDO → PPi + CMP-KDO | cytosol | 2.7.7.38 | - | -
3-deoxy-D-manno-octulosonic acid transferase | CMP-KDO + Lipid IV(A) ⇌ CMP + KDO-lipid IV(A) | cytosol | 2.-.-.- | - | -
3-deoxy-D-manno-octulosonic acid transferase | CMP-KDO + KDO-lipid IV(A) ⇌ CMP + kdo2-lipid iva | cytosol | 2.-.-.- | - | -
Endotoxin Synthesis (lauroyl transferase) | kdo2-lipid iva + Dodecanoyl-ACP → Lauroyl-KDO2-lipid IV(A) + ACP | cytosol | 2.3.1.- | - | -
D-glycero-D-manno-heptose 7-phosphate kinase | ATP + D-Glycero-D-manno-heptose7-phosphate → ADP + D-Glycero-D-manno-heptose1-7-bisphosphate | cytosol | 2.7.-.-, 2.7.1.- | - | -
(R)-3-Hydroxytetradecanoly-[acyl-carrier-protein]:UDP-N-acetyl- | UDP-N-acetylglucosamine + HMA → UDP-3-O-(beta-hydroxymyristoyl)-N-acetylglucosamine + ACP | cytosol | 2.3.1.129 | - | -
UDP-3-O-acetylglucosamine deacetylase | H2O + UDP-3-O-(beta-hydroxymyristoyl)-N-acetylglucosamine → Acetate + UDP-3-O-(beta-hydroxymyristoyl)-D-glucosamine | cytosol | 3.5.1.- | - | -
UDP-3-O-(3-hydroxymyristoyl)glucosamine acyltransferase | UDP-3-O-(beta-hydroxymyristoyl)-D-glucosamine + HMA → H+ + UDP-2,3-bis(3-hydroxytetradecanoyl)glucosamine + ACP | cytosol | 2.3.1.- | - | -
UDP-2,3-bis(3-hydroxytetradecanoyl)glucosamine diphosphatase | H2O + UDP-2,3-bis(3-hydroxytetradecanoyl)glucosamine → UMP + Lipid X | cytosol | 3.6.1.- | - | -
UDP-2,3-bis(3-hydroxytetradecanoyl)-beta-D-glucosamine:2,3-bis-(3- | UDP-2,3-bis(3-hydroxytetradecanoyl)glucosamine + Lipid X ⇌ UDP + Lipid A disaccharide | cytosol | 2.4.1.182 | - | -
ATP:2,3,2',3'-tetrakis(3-hydroxytetradecanoyl)-D-glucosaminyl-beta- | ATP + Lipid A disaccharide → ADP + Lipid IV(A) | cytosol | 2.7.1.130 | - | -

Subsystem: Lipopolysaccharide biosynthesis